Transport, Outer Membrane Porin in Acinetobacter radioresistens DSM 6976 NBRC 102413 CIP 103788
Subsystem of EMBL GEMs Acinetobacter radioresistens DSM 6976 NBRC 102413 CIP 103788, a genome-scale metabolic model of Acinetobacter radioresistens DSM 6976 NBRC 102413 CIP 103788. It holds 155 reactions and 6 genes.
The model file names no subsystems; reactions are grouped by the subsystem or pathway that their identifiers have in BiGG, VMH, KEGG or MetaCyc, so a group may be only a fragment of its pathway.

- 3,4-Dihydroxyphenylacetaldehyde [extracellular space] <=> 3,4-Dihydroxyphenylacetaldehyde [periplasm]. Dihydroxyphenylacetaldehyde transport via diffusion (extracellular to periplasm), encoded by WP_005026113.1.
- 3-Hydroxypropanoate [extracellular space] <=> 3-Hydroxypropanoate [periplasm]. 3-hydroxypropionate transport via diffusion (extracellular to periplasm), encoded by WP_005026113.1.
- 5-Dehydro-D-gluconate [extracellular space] <=> 5-Dehydro-D-gluconate [periplasm]. 5-Dehydro-D-gluconate transport via diffusion (extracellular to periplasm), encoded by WP_005026113.1.
- 4-Aminobutanoate [extracellular space] <=> 4-Aminobutanoate [periplasm]. 4-aminobutyrate transport via diffusion (extracellular to periplasm), encoded by WP_005026113.1.
- Acetoacetate [extracellular space] <=> Acetoacetate [periplasm]. Acetoacetate transport via diffusion (extracellular to periplasm), encoded by WP_005026113.1.
- Acetaldehyde [extracellular space] <=> Acetaldehyde [periplasm]. Acetaldehyde transport via diffusion (extracellular to periplasm), encoded by WP_005026113.1.
- O-Acetyl-L-serine [extracellular space] <=> O-Acetyl-L-serine [periplasm]. O-Acetyl-L-serine transport via diffusion (extracellular to periplasm), encoded by WP_005026113.1.
- Acetate [extracellular space] <=> Acetate [periplasm]. Acetate transport via diffusion (extracellular to periplasm), encoded by pal [WP_005019302_1] or WP_005025399.1 or WP_005026113.1.
- Adenine [extracellular space] <=> Adenine [periplasm]. Adenine transport via diffusion (extracellular to periplasm), encoded by WP_005026113.1.
- Agmatine [extracellular space] <=> Agmatine [periplasm]. Agmatine transport via diffusion (extracellular to periplasm), encoded by WP_005026113.1.
- 2-Oxoglutarate [extracellular space] <=> 2-Oxoglutarate [periplasm]. Alpha-ketoglutarate transport via diffusion (extracellular to periplasm), encoded by WP_005026113.1.
- D-Alanyl-D-alanine [extracellular space] <=> D-Alanyl-D-alanine [periplasm]. D-alanyl-D-alanine (DalaDala) transport via diffusion (extracellular to periplasm), encoded by WP_005026113.1.
- L-Alanine [extracellular space] <=> L-Alanine [periplasm]. L-alanine transport via diffusion (extracellular to periplasm), encoded by WP_005026113.1.
- N-Acetyl-D-glucosamine(anhydrous)N-Acetylmuramic acid [extracellular space] <=> N-Acetyl-D-glucosamine(anhydrous)N-Acetylmuramic acid [periplasm]. GlcNAc-anhMurNAc transport via diffusion (extracellular to periplasm), encoded by WP_005026113.1.
- L-Arabinose [extracellular space] <=> L-Arabinose [periplasm]. L-arabinose transport via diffusion (extracellular to periplasm), encoded by WP_005026113.1.
- L-Arginine [extracellular space] <=> L-Arginine [periplasm]. L-arginine transport via diffusion (extracellular to periplasm), encoded by WP_005022928.1 or WP_005026113.1.
- L-Asparagine [extracellular space] <=> L-Asparagine [periplasm]. L-asparagine transport via diffusion (extracellular to periplasm), encoded by WP_005026113.1.
- Arsenite [extracellular space] <=> Arsenite [periplasm]. Arsenite transport via diffusion (extracellular to periplasm), encoded by WP_005026113.1.
- L-Aspartate [extracellular space] <=> L-Aspartate [periplasm]. L-aspartate transport via diffusion (extracellular to periplasm), encoded by WP_005026113.1.
- Beta-Alanine [extracellular space] <=> Beta-Alanine [periplasm]. Beta-alanine transport via diffusion (extracellular to periplasm), encoded by WP_005026113.1.
- Butanesulfonate [extracellular space] <=> Butanesulfonate [periplasm]. Butanesulfonate transport via diffusion (extracellular to periplasm), encoded by pal [WP_005019302_1] or WP_005025399.1 or WP_005026113.1.
- Butyrate (n-C4:0) [extracellular space] <=> Butyrate (n-C4:0) [periplasm]. Butyrate transport via diffusion (extracellular to periplasm), encoded by pal [WP_005019302_1] or WP_005025399.1 or WP_005026113.1.
- Calcium [extracellular space] <=> Calcium [periplasm]. Calcium (Ca+2) transport via diffusion (extracellular to periplasm) (EC 3.6.3.8), encoded by pal [WP_005019302_1] or WP_005025399.1 or WP_005026113.1.
- Cadmium [extracellular space] <=> Cadmium [periplasm]. Cadmium (Cd+2) transport via diffusion (extracellular to periplasm), encoded by pal [WP_005019302_1] or WP_005025399.1 or WP_005026113.1.
- Choline [extracellular space] <=> Choline [periplasm]. Choline transport via diffusion (extracellular to periplasm), encoded by WP_005026113.1.
- N,N'-diacetylchitobiose [extracellular space] <=> N,N'-diacetylchitobiose [periplasm]. Chitobiose transport via diffusion (extracellular to periplasm), encoded by WP_005026113.1.
- Chloride [extracellular space] <=> Chloride [periplasm]. Chloride (Cl-1) transport via diffusion (extracellular to periplasm), encoded by pal [WP_005019302_1] or WP_005025399.1 or WP_005026113.1.
- Chloramphenicol [extracellular space] <=> Chloramphenicol [periplasm]. Chloramphenicol transport via diffusion (extracellular to periplasm), encoded by WP_005026113.1.
- CO2 [extracellular space] <=> CO2 [periplasm]. CO2 transport via diffusion (extracellular to periplasm), encoded by pal [WP_005019302_1] or WP_005025399.1 or WP_005026113.1.
- Co2+ [extracellular space] <=> Co2+ [periplasm]. Cobalt (Co+2) transport via diffusion (extracellular to periplasm), encoded by pal [WP_005019302_1] or WP_005025399.1 or WP_005026113.1.
- L-Carnitine [extracellular space] <=> L-Carnitine [periplasm]. L-carnitine transport via diffusion (extracellular to periplasm), encoded by WP_005026113.1.
- Cu2+ [extracellular space] <=> Cu2+ [periplasm]. Copper (Cu+2) transport via diffusion (extracellular to periplasm), encoded by pal [WP_005019302_1] or WP_005025399.1 or WP_005026113.1.
- Cu+ [extracellular space] <=> Cu+ [periplasm]. Copper (Cu+1) transport via diffusion (extracellular to periplasm), encoded by pal [WP_005019302_1] or WP_005025399.1 or WP_005026113.1.
- L-Cysteine [extracellular space] <=> L-Cysteine [periplasm]. L-cysteine transport via diffusion (extracellular to periplasm), encoded by WP_005026113.1.
- D-Alanine [extracellular space] <=> D-Alanine [periplasm]. D-Alanine transport via diffusion (extracellular to periplasm), encoded by WP_005026113.1.
- D Arabinose [extracellular space] <=> D Arabinose [periplasm]. D-arabinose transport via diffusion (extracellular to periplasm), encoded by WP_005026113.1.
- Decanoate (n-C10:0) [extracellular space] <=> Decanoate (n-C10:0) [periplasm]. Decanoate transport via diffusion (extracellular to periplasm), encoded by WP_005026113.1.
- D-Lactate [extracellular space] <=> D-Lactate [periplasm]. D-lactate transport via diffusion (extracellular to periplasm), encoded by WP_005026113.1.
- Dimethyl sulfoxide [extracellular space] <=> Dimethyl sulfoxide [periplasm]. Dimethyl sulfoxide transport via diffusion (extracellular to periplasm), encoded by WP_005026113.1.
- Dimethyl sulfide [extracellular space] <=> Dimethyl sulfide [periplasm]. Dimethyl sulfide transport via diffusion (extracellular to periplasm), encoded by WP_005026113.1.
- Dopamine [extracellular space] <=> Dopamine [periplasm]. Dopamine transport via diffusion (extracellular to periplasm), encoded by WP_005026113.1.
- Doxorubicin [extracellular space] <=> Doxorubicin [periplasm]. Doxorubicin transport via diffusion (extracellular to periplasm), encoded by WP_005026113.1.
- D-Serine [extracellular space] <=> D-Serine [periplasm]. D-serine transport via diffusion (extracellular to periplasm), encoded by WP_005026113.1.
- Ethanesulfonate [extracellular space] <=> Ethanesulfonate [periplasm]. Ethanesulfonate transport via diffusion (extracellular to periplasm), encoded by pal [WP_005019302_1] or WP_005025399.1 or WP_005026113.1.
- Ethanol [extracellular space] <=> Ethanol [periplasm]. Ethanol transport via diffusion (extracellular to periplasm), encoded by pal [WP_005019302_1] or WP_005025399.1 or WP_005026113.1.
- Formaldehyde [extracellular space] <=> Formaldehyde [periplasm]. Formaldehyde transport via diffusion (extracellular to periplasm), encoded by WP_005026113.1.
- Fe2+ [extracellular space] <=> Fe2+ [periplasm]. Iron (II) transport via diffusion (extracellular to periplasm), encoded by pal [WP_005019302_1] or WP_005025399.1 or WP_005026113.1.
- Fe3+ [extracellular space] <=> Fe3+ [periplasm]. Iron (III) transport via diffusion (extracellular to periplasm), encoded by pal [WP_005019302_1] or WP_005025399.1 or WP_005026113.1.
- Formate [extracellular space] <=> Formate [periplasm]. Formate transport via diffusion (extracellular to periplasm), encoded by pal [WP_005019302_1] or WP_005025399.1 or WP_005026113.1.
- Fumarate [extracellular space] <=> Fumarate [periplasm]. Fumarate transport via diffusion (extracellular to periplasm), encoded by WP_005026113.1.
- Fusidic acid [extracellular space] <=> Fusidic acid [periplasm]. Fusidic acid transport via diffusion (extracellular to periplasm), encoded by WP_005026113.1.
- Sn-Glycero-3-phosphocholine [extracellular space] <=> Sn-Glycero-3-phosphocholine [periplasm]. Glycero-3-phosphocholine transport via diffusion (extracellular to periplasm), encoded by WP_005026113.1.
- Sn-Glycero-3-phosphoethanolamine [extracellular space] <=> Sn-Glycero-3-phosphoethanolamine [periplasm]. Glycero-3-phosphoethanolamine transport via diffusion (extracellular to periplasm), encoded by WP_005026113.1.
- Glycerophosphoglycerol [extracellular space] <=> Glycerophosphoglycerol [periplasm]. Glycerophoglycerol transport via diffusion (extracellular to periplasm), encoded by WP_005026113.1.
- Sn-Glycero-3-phospho-1-inositol [extracellular space] <=> Sn-Glycero-3-phospho-1-inositol [periplasm]. Glycero-3-phospho-1-inositol transport via diffusion (extracellular to periplasm), encoded by WP_005026113.1.
- Glycerophosphoserine [extracellular space] <=> Glycerophosphoserine [periplasm]. Glycerophosphserine transport via diffusion (extracellular to periplasm), encoded by WP_005026113.1.
- Beta D-Galactose [extracellular space] <=> Beta D-Galactose [periplasm]. Beta D-galactose transport via diffusion (extracellular to periplasm), encoded by WP_005026113.1.
- D-Galactose [extracellular space] <=> D-Galactose [periplasm]. D-galactose transport via diffusion (extracellular to periplasm), encoded by WP_005026113.1.
- D-Galacturonate [extracellular space] <=> D-Galacturonate [periplasm]. D-galacturonate transport via diffusion (extracellular to periplasm), encoded by pal [WP_005019302_1] or WP_005025399.1 or WP_005026113.1.
- D-Gluconate [extracellular space] <=> D-Gluconate [periplasm]. D-gluconate transport via diffusion (extracellular to periplasm), encoded by WP_005026113.1.
- D-Glucose [extracellular space] <=> D-Glucose [periplasm]. Glucose transport via diffusion (extracellular to periplasm), encoded by WP_005025966.1 or WP_005026113.1.
- D-Glucuronate [extracellular space] <=> D-Glucuronate [periplasm]. D-glucuronat transport via diffusion (extracellular to periplasm), encoded by pal [WP_005019302_1] or WP_005025399.1 or WP_005026113.1.
- L-Glutamine [extracellular space] <=> L-Glutamine [periplasm]. L-glutamine transport via diffusion (extracellular to periplasm), encoded by WP_005026113.1.
- L-Glutamate [extracellular space] <=> L-Glutamate [periplasm]. L-glutamate transport via diffusion (extracellular to periplasm), encoded by WP_005026113.1.
- Glycine betaine [extracellular space] <=> Glycine betaine [periplasm]. Glycine betaine transport via diffusion (extracellular to periplasm), encoded by WP_005026113.1.
- Glycerol 2-phosphate [extracellular space] <=> Glycerol 2-phosphate [periplasm]. Glycerol-2-phosphate transport via diffusion (extracellular to periplasm), encoded by WP_005026113.1.
- Glycerol 3-phosphate [extracellular space] <=> Glycerol 3-phosphate [periplasm]. Glycerol-3-phosphate transport via diffusion (extracellular to periplasm), encoded by WP_005026113.1.
- Glycolate [extracellular space] <=> Glycolate [periplasm]. Glycolate transport via diffusion (extracellular to periplasm), encoded by WP_005026113.1.
- Glycerol [extracellular space] <=> Glycerol [periplasm]. Glycerol transport via diffusion (extracellular to periplasm), encoded by pal [WP_005019302_1] or WP_005025399.1 or WP_005025966.1 or WP_005026113.1.
- Glycine [extracellular space] <=> Glycine [periplasm]. Glycine transport via diffusion (extracellular to periplasm), encoded by WP_005026113.1.
- Hydrogen peroxide [extracellular space] <=> Hydrogen peroxide [periplasm]. Hydrogen peroxide transport via diffusion (external), encoded by WP_005026113.1.
- H2O [extracellular space] <=> H2O [periplasm]. H2O transport via diffusion (extracellular to periplasm), encoded by DOM24_RS11160 [WP_005018918_1] or pal [WP_005019302_1] or WP_005025399.1 or WP_005026113.1 (can also be spontaneous).
- Hydrogen sulfide [extracellular space] <=> Hydrogen sulfide [periplasm]. H2s transport via diffusion (extracellular to periplasm), encoded by WP_005026113.1.
- H2 [extracellular space] <=> H2 [periplasm]. Hydrogen transport via diffusion (extracellular to periplasm), encoded by pal [WP_005019302_1] or WP_005025399.1 or WP_005026113.1.
- 3-hydroxycinnamic acid [extracellular space] <=> 3-hydroxycinnamic acid [periplasm]. 3-hydroxycinnamic acid transport via diffusion (extracellular to periplasm), encoded by WP_005026113.1.
- L-Histidine [extracellular space] <=> L-Histidine [periplasm]. L-histidine transport via diffusion (extracellular to periplasm), encoded by WP_005026113.1.
- L-Homoserine [extracellular space] <=> L-Homoserine [periplasm]. L-homoserine transport via diffusion (extracellular to periplasm), encoded by WP_005026113.1.
- 3-(3-hydroxy-phenyl)propionate [extracellular space] <=> 3-(3-hydroxy-phenyl)propionate [periplasm]. 3-(3-hydroxyphenyl)propionate transport via diffusion (extracellular to periplasm), encoded by WP_005026113.1.
- H+ [extracellular space] <=> H+ [periplasm]. Proton transport via diffusion (extracellular to periplasm), encoded by pal [WP_005019302_1] or WP_005025399.1 or WP_005026113.1.
- Hexanoate (n-C6:0) [extracellular space] <=> Hexanoate (n-C6:0) [periplasm]. Hexanoate transport via diffusion (extracellular to periplasm), encoded by WP_005026113.1.
- Hypoxanthine [extracellular space] <=> Hypoxanthine [periplasm]. Hypoxanthine transport via diffusion (extracellular to periplasm), encoded by pal [WP_005019302_1] or WP_005025399.1 or WP_005026113.1.
- L-Isoleucine [extracellular space] <=> L-Isoleucine [periplasm]. L-isoleucine transport via diffusion (extracellular to periplasm), encoded by pal [WP_005019302_1] or WP_005025399.1 or WP_005026113.1.
- Indole [extracellular space] <=> Indole [periplasm]. Indole transport via diffusion (extracellular to periplasm), encoded by WP_005026113.1.
- Myo-Inositol [extracellular space] <=> Myo-Inositol [periplasm]. Inositol transport via diffusion (extracellular to periplasm), encoded by WP_005026113.1.
- Isethionic acid [extracellular space] <=> Isethionic acid [periplasm]. Isethionate transport via diffusion (extracellular to periplasm), encoded by pal [WP_005019302_1] or WP_005025399.1 or WP_005026113.1.
- Potassium [extracellular space] <=> Potassium [periplasm]. Potassium transport via diffusion (extracellular to periplasm), encoded by pal [WP_005019302_1] or WP_005025399.1 or WP_005026113.1.
- Lactose [extracellular space] <=> Lactose [periplasm]. Lactose transport via diffusion (extracellular to periplasm), encoded by WP_005026113.1.
- L-Leucine [extracellular space] <=> L-Leucine [periplasm]. L-leucine transport via diffusion (extracellular to periplasm), encoded by pal [WP_005019302_1] or WP_005025399.1 or WP_005026113.1.
- L-Lactate [extracellular space] <=> L-Lactate [periplasm]. L-lactate transport via diffusion (extracellular to periplasm), encoded by WP_005026113.1.
- L-Lysine [extracellular space] <=> L-Lysine [periplasm]. L-lysine transport via diffusion (extracellular to periplasm), encoded by pal [WP_005019302_1] or WP_005022928.1 or WP_005025399.1 or WP_005026113.1.
- D-Malate [extracellular space] <=> D-Malate [periplasm]. D-Malate transport via diffusion (extracellular to periplasm), encoded by WP_005026113.1.
- L-Malate [extracellular space] <=> L-Malate [periplasm]. Malate transport via diffusion (extracellular to periplasm), encoded by WP_005026113.1.
- D-Mannose 6-phosphate [extracellular space] <=> D-Mannose 6-phosphate [periplasm]. Mannose 6-phosphate transport via diffusion (extracellular to periplasm), encoded by WP_005026113.1.
- Melibiose [extracellular space] <=> Melibiose [periplasm]. Melibiose transport via diffusion (extracellular to periplasm), encoded by WP_005026113.1.
- Methanol [extracellular space] <=> Methanol [periplasm]. Methanol transport via diffusion (extracellular to periplasm), encoded by pal [WP_005019302_1] or WP_005025399.1 or WP_005026113.1.
- L-Methionine [extracellular space] <=> L-Methionine [periplasm]. L-methionine transport via diffusion (extracellular to periplasm), encoded by WP_005026113.1.
- Magnesium [extracellular space] <=> Magnesium [periplasm]. Magnesium (Mg+2) transport via diffusion (extracellular to periplasm), encoded by pal [WP_005019302_1] or WP_005025399.1 or WP_005026113.1.
- Minocycline [extracellular space] <=> Minocycline [periplasm]. Minocycline transport via diffusion (extracellular to periplasm), encoded by WP_005026113.1.
- S-Methyl-L-methionine [extracellular space] <=> S-Methyl-L-methionine [periplasm]. S-methyl-L-methionine transport via diffusion (extracellular to periplasm), encoded by WP_005026113.1.
- Mn2+ [extracellular space] <=> Mn2+ [periplasm]. Manganese (Mn+2) transport via diffusion (extracellular to periplasm), encoded by pal [WP_005019302_1] or WP_005025399.1 or WP_005026113.1.
- Molybdate [extracellular space] <=> Molybdate [periplasm]. Molybdate transport via diffusion (extracellular to periplasm), encoded by pal [WP_005019302_1] or WP_005025399.1 or WP_005026113.1.
- Methanesulfonate [extracellular space] <=> Methanesulfonate [periplasm]. Methanesulfonate transport via diffusion (extracellular to periplasm), encoded by pal [WP_005019302_1] or WP_005025399.1 or WP_005026113.1.
- Nitrous oxide [extracellular space] <=> Nitrous oxide [periplasm]. Nitrious oxide transport via diffusion (extracellular to periplasm), encoded by WP_005026113.1.
- Nicotinate [extracellular space] <=> Nicotinate [periplasm]. Nicotinic acid transport via diffusion (extracellular to periplasm), encoded by WP_005026113.1.
- Sodium [extracellular space] <=> Sodium [periplasm]. Sodium transport via diffusion (extracellular to periplasm), encoded by pal [WP_005019302_1] or WP_005025399.1 or WP_005026113.1.
- Ammonium [extracellular space] <=> Ammonium [periplasm]. Ammonia transport via diffusion (extracellular to periplasm), encoded by pal [WP_005019302_1] or WP_005025399.1 or WP_005026113.1 (can also be spontaneous).
- Nickel [extracellular space] <=> Nickel [periplasm]. Nickel transport via diffusion (extracellular to periplasm), encoded by pal [WP_005019302_1] or WP_005025399.1 or WP_005026113.1.
- NMN [extracellular space] <=> NMN [periplasm]. NMN transport via diffusion (extracellular to periplasm), encoded by WP_005026113.1.
- Nitrite [extracellular space] <=> Nitrite [periplasm]. Nitrite transport via diffusion (extracellular to periplasm), encoded by pal [WP_005019302_1] or WP_005025399.1 or WP_005026113.1.
- Nitrate [extracellular space] <=> Nitrate [periplasm]. Nitrate transport via diffusion (extracellular to periplasm), encoded by pal [WP_005019302_1] or WP_005025399.1 or WP_005026113.1.
- Nitric oxide [extracellular space] <=> Nitric oxide [periplasm]. Nitric oxide transport via diffusion (extracellular to periplasm), encoded by WP_005026113.1.
- O2 [extracellular space] <=> O2 [periplasm]. Oxygen transport via diffusion (extracellular to periplasm), encoded by WP_005026113.1.
- Oxaloacetate [extracellular space] <=> Oxaloacetate [periplasm]. Oxaloacetate transport via diffusion extracellular to periplasm (EC 5.3.2.2), encoded by WP_005026113.1.
- Octanoate (n-C8:0) [extracellular space] <=> Octanoate (n-C8:0) [periplasm]. Octanoate transport via diffusion (extracellular to periplasm), encoded by WP_005026113.1.
- Ornithine [extracellular space] <=> Ornithine [periplasm]. Ornithine transport via diffusion (extracellular to periplasm), encoded by WP_005026113.1.
- Orotate [extracellular space] <=> Orotate [periplasm]. Orotate transport via diffusion (extracellular to periplasm), encoded by WP_005026113.1.
- Phenylacetaldehyde [extracellular space] <=> Phenylacetaldehyde [periplasm]. Phenethylacetaldehyde transport via diffusion (extracellular to periplasm), encoded by WP_005026113.1.
- L-Phenylalanine [extracellular space] <=> L-Phenylalanine [periplasm]. L-phenylalanine transport via diffusion (extracellular to periplasm), encoded by WP_005026113.1.
- Phosphate [extracellular space] <=> Phosphate [periplasm]. Phosphate transport via diffusion (extracellular to periplasm), encoded by pal [WP_005019302_1] or WP_005025399.1 or WP_005026113.1.
- Propionate (n-C3:0) [extracellular space] <=> Propionate (n-C3:0) [periplasm]. Propionate transport via diffusion, encoded by pal [WP_005019302_1] or WP_005025399.1 or WP_005026113.1.
- Phenylpropanoate [extracellular space] <=> Phenylpropanoate [periplasm]. 3-phenylpropionate transport via diffusion (extracellular to periplasm), encoded by WP_005026113.1.
- L-Prolinylglycine [extracellular space] <=> L-Prolinylglycine [periplasm]. L-Prolinylglycine transport via diffusion (extracellular to periplasm), encoded by WP_005026113.1.
- L-Proline [extracellular space] <=> L-Proline [periplasm]. L-proline transport via diffusion (extracellular to periplasm), encoded by WP_005026113.1.
- Putrescine [extracellular space] <=> Putrescine [periplasm]. Putrescine transport via diffusion (extracellular to periplasm), encoded by WP_005026113.1.
- Pyridoxamine [extracellular space] <=> Pyridoxamine [periplasm]. Pyridoxamine transport via diffusion (extracellular), encoded by WP_005026113.1.
- Pyridoxine [extracellular space] <=> Pyridoxine [periplasm]. Pyridoxine transport via diffusion (extracellular), encoded by WP_005026113.1.
- Pyruvate [extracellular space] <=> Pyruvate [periplasm]. Pyruvate transport via diffusion (extracellular to periplasm), encoded by pal [WP_005019302_1] or WP_005025399.1 or WP_005026113.1.
- Quinate [extracellular space] <=> Quinate [periplasm]. Quinate transport via diffusion (extracellular to periplasm), encoded by WP_005026113.1.
- L-Serine [extracellular space] <=> L-Serine [periplasm]. L-serine transport via diffusion (extracellular to periplasm), encoded by WP_005026113.1.
- Shikimate [extracellular space] <=> Shikimate [periplasm]. Shikimate transport via diffusion (extracellular to periplasm), encoded by WP_005026113.1.
- Sulfite [extracellular space] <=> Sulfite [periplasm]. Sulfite transport via diffusion (extracellular to periplasm), encoded by pal [WP_005019302_1] or WP_005025399.1 or WP_005026113.1.
- Sulfate [extracellular space] <=> Sulfate [periplasm]. Sulfate transport via diffusion (extracellular to periplasm), encoded by pal [WP_005019302_1] or WP_005025399.1 or WP_005026113.1.
- Spermidine [extracellular space] <=> Spermidine [periplasm]. Spermidine transport via diffusion (extracellular to periplasm), encoded by WP_005026113.1.
- Succinate [extracellular space] <=> Succinate [periplasm]. Succinate transport via diffusion (extracellular to periplasm), encoded by WP_005026113.1.
- Sucrose [extracellular space] <=> Sucrose [periplasm]. Sucrose transport transport via diffusion (extracellular to periplasm), encoded by WP_005026113.1.
- Sulfoacetate [extracellular space] <=> Sulfoacetate [periplasm]. Sulfoaceate transport via diffusion (extracellular to periplasm), encoded by pal [WP_005019302_1] or WP_005025399.1 or WP_005026113.1.
- D-tartrate [extracellular space] <=> D-tartrate [periplasm]. D-tartrate transport via diffusion (extracellular to periplasm), encoded by WP_005026113.1.
- Taurine [extracellular space] <=> Taurine [periplasm]. Taurine transport via diffusion (extracellular to periplasm), encoded by pal [WP_005019302_1] or WP_005025399.1 or WP_005026113.1.
- Tetrathionate [extracellular space] <=> Tetrathionate [periplasm]. Tetrathionate transport via diffusion extracellular to periplasm, encoded by WP_005026113.1.
- Thymidine [extracellular space] <=> Thymidine [periplasm]. Thymidine transport via diffusion (extracellular to periplasm), encoded by WP_005026113.1.
- Thiamin [extracellular space] <=> Thiamin [periplasm]. Thiamine transport via diffusion (extracellular to periplasm), encoded by WP_005026113.1.
- L-Threonine [extracellular space] <=> L-Threonine [periplasm]. L-threonine transport via diffusion (extracellular to periplasm), encoded by WP_005026113.1.
- Trimethylamine N-oxide [extracellular space] <=> Trimethylamine N-oxide [periplasm]. Trimethylamine N-oxide transport via diffusion (extracellular to periplasm), encoded by WP_005026113.1.
- Trimethylamine [extracellular space] <=> Trimethylamine [periplasm]. Trimethylamine transport via diffusion (extracellular to periplasm), encoded by WP_005026113.1.
- Trehalose [extracellular space] <=> Trehalose [periplasm]. Trehalose transport via diffusion (extracellular to periplasm), encoded by WP_005026113.1.
- L-Tryptophan [extracellular space] <=> L-Tryptophan [periplasm]. L-tryptophan transport via diffusion (extracellular to periplasm), encoded by WP_005026113.1.
- Thiosulfate [extracellular space] <=> Thiosulfate [periplasm]. Thiosulfate transport via diffusion (extracellular to periplasm), encoded by pal [WP_005019302_1] or WP_005025399.1 or WP_005026113.1.
- Tetracycline [extracellular space] <=> Tetracycline [periplasm]. Tetracycline transport via diffusion (extracellular to periplasm), encoded by WP_005026113.1.
- L-Tyrosine [extracellular space] <=> L-Tyrosine [periplasm]. L-tyrosine transport via diffusion (extracellular to periplasm), encoded by WP_005026113.1.
- Uracil [extracellular space] <=> Uracil [periplasm]. Uracil transport via diffusion (extracellular to periplasm), encoded by WP_005026113.1.
- Urea [extracellular space] <=> Urea [periplasm]. Urea transport via diffusion (extracellular to periplasm), encoded by WP_005026113.1.
- L-Valine [extracellular space] <=> L-Valine [periplasm]. L-valine transport via diffusion (extracellular to periplasm), encoded by pal [WP_005019302_1] or WP_005025399.1 or WP_005026113.1.
- Xanthine [extracellular space] <=> Xanthine [periplasm]. Xanthine transport via diffusion (extracellular to periplasm), encoded by WP_005026113.1.
- Xanthosine [extracellular space] <=> Xanthosine [periplasm]. Xanthosine transport via diffusion (extracellular to periplasm), encoded by WP_005026113.1.
- Zinc [extracellular space] <=> Zinc [periplasm]. Zinc (Zn+2) transport via diffusion (extracellular to periplasm), encoded by pal [WP_005019302_1] or WP_005025399.1 or WP_005026113.1.